SRR9206217.asm1 (Gibbons-Lab/2021_microbiome_course_data): Transport, Outer Membrane
Organism: an organism or community that the file does not name
39 reactions and 7 genes.
The model file names no subsystems; reactions are grouped by the subsystem or pathway that their identifiers have in BiGG, VMH, KEGG or MetaCyc, so a group may be only a fragment of its pathway.

- 1,4-alpha-D-glucan [extracellular space] → 1,4-alpha-D-glucan [periplasm]. 1,4-alpha-D-glucan transport via diffusion (extracellular to periplasm) irreversible (EC 2.4.1.161), no gene assigned. MetaNetX MNXR94694.
- 2,5-diketo-D-gluconate [extracellular space] ⇌ 2,5-diketo-D-gluconate [periplasm]. 2 5 diketo D gluconate transport via diffusion  extracellular to periplasm, no gene assigned.
- 4 Oxopentanoate [extracellular space] ⇌ 4 Oxopentanoate [periplasm]. 4 Oxopentanoate transport via diffusion, no gene assigned.
- Ampicillin [extracellular space] ⇌ Ampicillin [periplasm]. Ampicilin transport  extracellular, no gene assigned.
- L-Carnosine [extracellular space] ⇌ L-Carnosine [periplasm]. L Carnosine transport via diffusion  extracellular to periplasm, no gene assigned.
- Chloramphenicol [periplasm] + H+ [periplasm] → Chloramphenicol [extracellular space] + H+ [cytosol]. Chloramphenicol transport via TolC system, encoded by k141_94_15 or (k141_104_108 and k141_90_6) or (k141_104_110 and k141_15_47 and k141_90_6). MetaNetX MNXR96809.
- Deoxyadenosine [extracellular space] ⇌ Deoxyadenosine [periplasm]. Deoxyadenosine transport via diffusion (extracellular to periplasm), no gene assigned. MetaNetX MNXR97081.
- Deoxycytidine [extracellular space] ⇌ Deoxycytidine [periplasm]. Deoxycytidine transport via diffusion (extracellular to periplasm), no gene assigned. MetaNetX MNXR97208.
- Doxorubicin [periplasm] + H+ [periplasm] → Doxorubicin [extracellular space] + H+ [cytosol]. Doxorubicin transport via TolC system, encoded by k141_104_108 and k141_90_6. MetaNetX MNXR97761.
- Deoxyuridine [extracellular space] ⇌ Deoxyuridine [periplasm]. Deoxyuridine transport via diffusion (extracellular to periplasm), no gene assigned. MetaNetX MNXR97819.
- Fe(III)dicitrate [extracellular space] + H+ [periplasm] → Fe(III)dicitrate [periplasm] + H+ [cytosol]. Ferric-dicitrate transport via ton system (extracellular), encoded by k141_101_98. MetaNetX MNXR99509.
- Fe-enterobactin [extracellular space] + H+ [periplasm] → Fe-enterobactin [periplasm] + H+ [cytosol]. Fe-enterobactin transport via ton system (extracellular), encoded by k141_101_98. MetaNetX MNXR99549.
- Fusidic acid [periplasm] + H+ [periplasm] → Fusidic acid [extracellular space] + H+ [cytosol]. Fusidic acid transport via TolC system, encoded by k141_104_108 and k141_90_6. MetaNetX MNXR99718.
- Heptanoate [extracellular space] → Heptanoate [periplasm]. Heptanoate transport via diffusion  extracellular to periplasm, no gene assigned.
- Inosine [extracellular space] ⇌ Inosine [periplasm]. Inosine transport via diffusion (extracellular to periplasm), no gene assigned. MetaNetX MNXR100849.
- Maltose [extracellular space] → Maltose [periplasm]. MaltoseMaltotriose transport via diffusion (extracellular to periplasm) irreversible, no gene assigned. Rhea 33171, 33172; MetaNetX MNXR101364.
- 1-O-methyl-Beta-D-glucuronate [extracellular space] ⇌ 1-O-methyl-Beta-D-glucuronate [periplasm]. 1-O-methyl-Beta-D-glucuronate via diffusion (extracellular), no gene assigned.
- M-Xylene [extracellular space] ⇌ M-Xylene [periplasm]. M xylene  outer membrane porin transport, no gene assigned. MetaNetX MNXR101794.
- Phenylethyl alcohol [extracellular space] ⇌ Phenylethyl alcohol [periplasm]. Phenylethanol transport difusion, no gene assigned.
- 7 Phenylheptanoic acid [extracellular space] → 7 Phenylheptanoic acid [periplasm]. 7 Phenylheptanoic acid transport via diffusion  extracellular to periplasm, no gene assigned.
- 6 Phenylhexanoic acid [extracellular space] → 6 Phenylhexanoic acid [periplasm]. 6 Phenylhexanoic transport via diffusion  extracellular to periplasm, no gene assigned.
- H+ [periplasm] + Protoheme [extracellular space] → H+ [cytosol] + Protoheme [periplasm]. Heme ton dependend transport system  extracellular to periplasm, encoded by k141_101_98.
- 8 Phenyloctanoic acid [extracellular space] → 8 Phenyloctanoic acid [periplasm]. 8 Phenyloctanoic acid transport via diffusion  extracellular to periplasm, no gene assigned.
- 5 phenylvaleric acid [extracellular space] → 5 phenylvaleric acid [periplasm]. 5 Phenylvaleric acid transport via diffusion  extracellular to periplasm, no gene assigned.
- 1-Propanol [extracellular space] ⇌ 1-Propanol [periplasm]. Propanol transport via diffusion (extracellular to periplasm), no gene assigned. MetaNetX MNXR103125.
- Pentanoate [extracellular space] ⇌ Pentanoate [periplasm]. Pentanoate transport via diffusion (extracellular to periplasm), no gene assigned. MetaNetX MNXR103320.
- P-methyltoluene [extracellular space] ⇌ P-methyltoluene [periplasm]. P xylene  outer membrane porin transport, no gene assigned. MetaNetX MNXR103388.
- 3 hydroxyheptanoic acid [periplasm] ⇌ 3 hydroxyheptanoic acid [extracellular space]. R 3 Hydroxy acid transport diffusion C70  extracellular to periplasm, no gene assigned.
- 3 Hydroxy 5 phenylpentanoic acic [periplasm] ⇌ 3 Hydroxy 5 phenylpentanoic acic [extracellular space]. R 3 Hydroxyphenyl acid transport diffusion C50  extracellularperiplasm, no gene assigned.
- 3 Hydroxy 6 phenylhexanoic acid [periplasm] ⇌ 3 Hydroxy 6 phenylhexanoic acid [extracellular space]. R 3 Hydroxyphenyl acid transport diffusion C60  extracellularperiplasm, no gene assigned.
- 3 Hydroxy 7 phenylheptanoic acid [periplasm] ⇌ 3 Hydroxy 7 phenylheptanoic acid [extracellular space]. R 3 Hydroxyphenyl acid transport diffusion C70  extracellularperiplasm, no gene assigned.
- 3 Hydroxy 8 phenyloctanoic acid [periplasm] ⇌ 3 Hydroxy 8 phenyloctanoic acid [extracellular space]. R 3 Hydroxyphenyl acid transport diffusion C80  extracellularperiplasm, no gene assigned.
- H+ [periplasm] + Salmochelin-S4-Fe-III [extracellular space] → H+ [cytosol] + Salmochelin-S4-Fe-III [periplasm]. Salmochelin S4 Fe III transport via ton system extracellular, encoded by k141_43_63. MetaNetX MNXR104258.
- H+ [periplasm] + Siroheme [extracellular space] → H+ [cytosol] + Siroheme [periplasm]. Siroheme ton dependend transport system  extracellular to periplasm, encoded by k141_101_98.
- 2 4 6 Trinitrotoluene [extracellular space] → 2 4 6 Trinitrotoluene [periplasm]. Trinitrotoluene transport via diffusion  extracellular to periplasm  irreversible, no gene assigned.
- Toluene [extracellular space] ⇌ Toluene [periplasm]. Toluene  outer membrane porin transport, no gene assigned. MetaNetX MNXR104917.
- H+ [periplasm] + Tetracycline [periplasm] → H+ [cytosol] + Tetracycline [extracellular space]. Tetracycline transport via TolC system, encoded by k141_94_15 or (k141_104_108 and k141_90_6) or (k141_104_110 and k141_15_47 and k141_90_6). MetaNetX MNXR104977.
- Novobiocin [extracellular space] ⇌ Novobiocin [periplasm]. Novobiocin transport via diffusion (extracellular to periplasm), spontaneous (no gene). Rhea 35175, 35176; MetaNetX MNXR102008.
- H+ [periplasm] + Novobiocin [periplasm] → H+ [cytosol] + Novobiocin [extracellular space]. Novobiocin transport via TolC system, encoded by k141_104_108 and k141_90_6. MetaNetX MNXR102009.

Genes: k141_94_15, k141_104_108, k141_90_6, k141_104_110, k141_15_47, k141_101_98, k141_43_63